AGORA2 Staphylococcus aureus M0528: Glycine, serine, alanine, and threonine metabolism
Organism: Staphylococcus aureus M0528
22 reactions and 23 genes.

reaction | equation | compartment | EC | gene rule | PMID
ASPKi: aspartate kinase, irreversible | L-aspartate + ATP => 4-Phospho-L-aspartate + ADP | cytosol | - | 1158682.3.1261.peg or 1158682.3.1325.peg | -
ASAD: aspartate-semialdehyde dehydrogenase | L-Aspartate 4-semialdehyde + NADP+ + phosphate <=> 4-Phospho-L-aspartate + H+ + NADPH | cytosol | 1.2.1.11 | 1158682.3.1326_2.peg | -
CHOLD: choline dehydrogenase | Choline + NAD+ => betaine aldehyde + H+ + NADH | cytosol | 1.1.1.-, 1.1.1.1 | U1M_RS10360 | -
BETALDHx: betaine-aldehyde dehydrogenase | betaine aldehyde + H2O + NAD+ => glycine betaine + 2 H+ + NADH | cytosol | 1.2.1.8 | U1M_RS10365 | -
BETALDHy: betaine-aldehyde dehydrogenase | betaine aldehyde + H2O + NADP+ => glycine betaine + 2 H+ + NADPH | cytosol | 1.2.1.8 | U1M_RS10365 | -
GLYD: glycerate dehydrogenase | H+ + 3-hydroxypyruvate + NADH <=> D-glycerate + NAD+ | cytosol | 1.1.1.29 | U1M_RS13980 or U1M_RS08845 | -
GLYDy: Glycerate dehydrogenase (NADP) | H+ + 3-hydroxypyruvate + NADPH <=> D-glycerate + NADP+ | cytosol | 1.1.1.79, 1.1.1.81 | U1M_RS08845 or U1M_RS13980 | -
HSDx: homoserine dehydrogenase (NADH) | L-homoserine + NAD+ <=> L-Aspartate 4-semialdehyde + H+ + NADH | cytosol | 1.1.1.3 | 1158682.3.1262.peg | -
HSDy: homoserine dehydrogenase (NADPH) | L-homoserine + NADP+ <=> L-Aspartate 4-semialdehyde + H+ + NADPH | cytosol | 1.1.1.3 | 1158682.3.1262.peg | -
HSK: homoserine kinase | ATP + L-homoserine => ADP + H+ + O-phosphonato-L-homoserine(2-) | cytosol | 2.7.1.39 | 1158682.3.1264_6.peg | -
THRS: Threonine Synthase | H2O + O-phosphonato-L-homoserine(2-) => phosphate + L-threonine | cytosol | 4.2.3.1 | 1158682.3.1263.peg | -
THRAi: Threonine aldolase | L-threonine => Acetaldehyde + Glycine | cytosol | - | 1158682.3.1250.peg | -
GCCa: glycine-cleavage complex | Glycine + H+ + Lipoylprotein => S-Aminomethyldihydrolipoylprotein + CO2 | cytosol | 1.4.4.2 | U1M_RS17515 or U1M_RS17520 | -
GCCb: glycine cleavage complex | S-Aminomethyldihydrolipoylprotein + 5,6,7,8-Tetrahydrofolate => Dihydrolipolprotein + 5,10-Methylenetetrahydrofolate + Ammonium | cytosol | 2.1.2.10 | U1M_RS13845 and U1M_RS17525 | -
GCCc: glycine-cleavage complex | Dihydrolipolprotein + NAD+ => H+ + Lipoylprotein + NADH | cytosol | 1.8.1.4 | (U1M_RS13845 and unknown gene) or (U1M_RS13845 and U1M_RS17520 and U1M_RS17515) | -
GHMT2r: Glycine Hydroxymethyltransferase, Reversible | L-serine + 5,6,7,8-Tetrahydrofolate <=> Glycine + H2O + 5,10-Methylenetetrahydrofolate | cytosol | 2.1.2.1 | 1158682.3.2116.peg | -
GLYATi: glycine C-acetyltransferase irreversible | Acetyl-CoA + Glycine => L-2-amino-3-oxobutanoic acid + CoA | cytosol | - | 1158682.3.525_4.peg | -
THRD: L-threonine dehydrogenase | NAD+ + L-threonine => L-2-amino-3-oxobutanoic acid + H+ + NADH | cytosol | 1.1.1.103 | 1158682.3.528.peg | -
THRD_L: L-Threonine Deaminase | L-threonine => 2-Oxobutanoate + Ammonium | cytosol | 4.3.1.19 | 1158682.3.1369_2.peg or 1158682.3.2057_3.peg | -
PGCDr: 3-Phospho-D-glycerateNAD+ 2-oxidoreductase | 3-Phospho-D-glycerate + NAD+ <=> 3-phosphonatooxypyruvate(3-) + H+ + NADH | cytosol | 1.1.1.95 | U1M_RS05895 | -
PSERT: Phosphoserine Transaminase | 3-phosphonatooxypyruvate(3-) + L-glutamate => 2-Oxoglutarate + O-Phospho-L-serine | cytosol | 2.6.1.52 | 1158682.3.1739_3.peg | -
PSP_L: Phosphoserine Phosphatase (L-Serine) | H2O + O-Phospho-L-serine => phosphate + L-serine | cytosol | 3.1.3.3 | 1158682.3.1741_4.peg | -

Genes: 1158682.3.1326_2.peg, 1158682.3.1261.peg, 1158682.3.1325.peg, U1M_RS10365, U1M_RS10360, U1M_RS17515, U1M_RS17520, U1M_RS13845, U1M_RS17525, 1158682.3.2116.peg, 1158682.3.525_4.peg, U1M_RS13980, U1M_RS08845, 1158682.3.1262.peg, 1158682.3.1264_6.peg, U1M_RS05895, 1158682.3.1739_3.peg, 1158682.3.1741_4.peg, 1158682.3.1250.peg, 1158682.3.528.peg, 1158682.3.1369_2.peg, 1158682.3.2057_3.peg, 1158682.3.1263.peg